# Metabolic pathways - Salarchaeum sp. JOR-1 (part 5 of 5)
KEGG pathway salr01100
Organism: Salarchaeum sp. JOR-1 (Prokaryotes > Archaea > Methanobacteriota > Salarchaeum)
The steps and any description are KEGG's general ones. This genome's genes are matched to them by orthology.

[Further reactions]
- ATP <=> 3',5'-Cyclic AMP. ATP <=> 3',5'-Cyclic AMP + Diphosphate (R00089, EC 4.6.1.1). Catalysed by adenylate cyclase, class 2: cyaB.
- 3',5'-Cyclic AMP <=> AMP. 3',5'-Cyclic AMP + H2O <=> AMP (R00191, EC 3.1.4.17, 3.1.4.53). Catalysed by 3',5'-cyclic-AMP phosphodiesterase: FQU85_09420; 3',5'-cyclic-nucleotide phosphodiesterase: FQU85_03835.
- dATP <=> dADP. dATP + Pyruvate <=> dADP + Phosphoenolpyruvate (R01138, EC 2.7.1.40). Catalysed by pyruvate kinase: pyk.
- dADP <=> dAMP. ATP + dAMP <=> ADP + dADP (R01547, EC 2.7.4.3). Catalysed by adenylate kinase: FQU85_07625; adenylate kinase: FQU85_10750.
- dAMP <=> Deoxyadenosine. dAMP + H2O <=> Deoxyadenosine + Orthophosphate (R02088, EC 3.1.3.5). Catalysed by 5'/3'-nucleotidase: surE.
- Cob(I)yrinate a,c diamide <=> Adenosyl cobyrinate a,c diamide. Cob(I)yrinate a,c diamide + ATP <=> Adenosyl cobyrinate a,c diamide + Triphosphate (R05220, EC 2.5.1.17). Catalysed by cob(I)alamin adenosyltransferase: FQU85_12740.
- 1-(5'-Phosphoribosyl)-5-amino-4-imidazolecarboxamide <=> 5-Amino-4-imidazolecarboxyamide. 1-(5'-Phosphoribosyl)-5-amino-4-imidazolecarboxamide + Diphosphate <=> 5-Amino-4-imidazolecarboxyamide + 5-Phospho-alpha-D-ribose 1-diphosphate (R04378, EC 2.4.2.7). Catalysed by adenine phosphoribosyltransferase: FQU85_05595, FQU85_11635.
- Hypoxanthine <=> Adenine. Adenine + H2O <=> Hypoxanthine + Ammonia (R01244, EC 3.5.4.2). Catalysed by adenine deaminase: FQU85_12735.
- 2-Oxobutanoate <=> Propanoyl-CoA. 2 Oxidized ferredoxin + 2-Oxobutanoate + CoA <=> 2 Reduced ferredoxin + Propanoyl-CoA + CO2 + 2 H+ (R01199, EC 1.2.7.1). Catalysed by pyruvate ferredoxin oxidoreductase alpha subunit: FQU85_08435; pyruvate ferredoxin oxidoreductase beta subunit: FQU85_08440.
- D-Fructose <=> D-Fructose 1-phosphate. ATP + D-Fructose <=> ADP + D-Fructose 1-phosphate (R00866, EC 2.7.1.3). Catalysed by ketohexokinase: FQU85_01300.
- D-Fructose 1-phosphate <=> Glycerone phosphate. D-Fructose 1-phosphate <=> Glycerone phosphate + D-Glyceraldehyde (R02568, EC 4.1.2.13). Catalysed by fructose-bisphosphate aldolase, class I: FQU85_01540; fructose-bisphosphate aldolase / 2-amino-3,7-dideoxy-D-threo-hept-6-ulosonate synthase: FQU85_02205.
- CMP <=> Cytidine. CMP + H2O <=> Cytidine + Orthophosphate (R00511, EC 3.1.3.5). Catalysed by 5'/3'-nucleotidase: surE.
- Cytidine <=> Uridine. Cytidine + H2O <=> Uridine + Ammonia (R01878, EC 3.5.4.5). Catalysed by cytidine deaminase: cdd (FQU85_10630).
- CMP <=> Cytidine. ATP + Cytidine <=> ADP + CMP (R00513, EC 2.7.1.48). Catalysed by uridine kinase: FQU85_08080.
- CMP <=> Cytidine. UTP + Cytidine <=> UDP + CMP (R00516). Catalysed by uridine kinase: FQU85_08080.
- CMP <=> Cytidine. GTP + Cytidine <=> GDP + CMP (R00517, EC 2.7.1.48). Catalysed by uridine kinase: FQU85_08080.
- CMP <=> Cytidine. dATP + Cytidine <=> dADP + CMP (R01548). Catalysed by uridine kinase: FQU85_08080.
- CMP <=> Cytidine. dGTP + Cytidine <=> dGDP + CMP (R02091). Catalysed by uridine kinase: FQU85_08080.
- CMP <=> Cytidine. dCTP + Cytidine <=> dCDP + CMP (R02371). Catalysed by uridine kinase: FQU85_08080.
- CMP <=> Cytidine. dUTP + Cytidine <=> dUDP + CMP (R02372). Catalysed by uridine kinase: FQU85_08080.
- CDP <=> CMP. ATP + CMP <=> ADP + CDP (R00512, EC 2.7.4.25). Catalysed by CMP/dCMP kinase: FQU85_07635.
- dCTP <=> dUTP. dCTP + H2O <=> dUTP + Ammonia (R02325, EC 3.5.4.13). Catalysed by dCTP deaminase: FQU85_02440.
- dUDP <=> dUMP. ATP + dUMP <=> ADP + dUDP (R02098, EC 2.7.4.9). Catalysed by dTMP kinase: FQU85_06415.
- L-Serine <=> 5,10-Methylenetetrahydromethanopterin. L-Serine + 5,6,7,8-Tetrahydromethanopterin <=> 5,10-Methylenetetrahydromethanopterin + Glycine + H2O (R09099, EC 2.1.2.1). Catalysed by glycine hydroxymethyltransferase: FQU85_12470.
- Heme <=> Heme O. Heme + H2O + trans,trans-Farnesyl diphosphate <=> Heme O + Diphosphate (R07411, EC 2.5.1.141). Catalysed by heme o synthase: cyoE (FQU85_01615).
- Heme O <=> Heme A. Heme O + H2O + 2 Acceptor <=> Heme A + 2 Reduced acceptor (R07412, EC 1.17.99.9). Catalysed by heme a synthase: FQU85_12875.
- Hydroxyproline <=> L-1-Pyrroline-3-hydroxy-5-carboxylate. Hydroxyproline + NAD+ <=> L-1-Pyrroline-3-hydroxy-5-carboxylate + NADH + H+ (R03291, EC 1.5.1.2). Catalysed by pyrroline-5-carboxylate reductase: proC.
- Hydroxyproline <=> L-1-Pyrroline-3-hydroxy-5-carboxylate. Hydroxyproline + NADP+ <=> L-1-Pyrroline-3-hydroxy-5-carboxylate + NADPH + H+ (R03293, EC 1.5.1.2). Catalysed by pyrroline-5-carboxylate reductase: proC.
- alpha-D-Ribose 1-phosphate <=> D-Ribose 5-phosphate (R01057, EC 5.4.2.2, 5.4.2.7). Catalysed by phosphomannomutase / phosphoglucomutase: glmM; phosphopentomutase: FQU85_10605.
- UMP <=> Uridine. UMP + H2O <=> Uridine + Orthophosphate (R00963, EC 3.1.3.5). Catalysed by 5'/3'-nucleotidase: surE.
- UMP <=> Uracil. UMP + Diphosphate <=> Uracil + 5-Phospho-alpha-D-ribose 1-diphosphate (R00966, EC 2.4.2.9). Catalysed by uracil phosphoribosyltransferase: upp (FQU85_05150).
- UMP <=> Uridine. UTP + Uridine <=> UDP + UMP (R00967). Catalysed by uridine kinase: FQU85_08080.
- UMP <=> Uridine. GTP + Uridine <=> GDP + UMP (R00968, EC 2.7.1.48). Catalysed by uridine kinase: FQU85_08080.
- UMP <=> Uridine. ITP + Uridine <=> IDP + UMP (R00970). Catalysed by uridine kinase: FQU85_08080.
- UMP <=> Uridine. dGTP + Uridine <=> dGDP + UMP (R01880). Catalysed by uridine kinase: FQU85_08080.
- UMP <=> Uridine. dTTP + Uridine <=> dTDP + UMP (R02097). Catalysed by uridine kinase: FQU85_08080.
- UMP <=> Uridine. dCTP + Uridine <=> dCDP + UMP (R02327). Catalysed by uridine kinase: FQU85_08080.
- UMP <=> Uridine. dUTP + Uridine <=> dUDP + UMP (R02332). Catalysed by uridine kinase: FQU85_08080.
- Riboflavin <=> FMN. CTP + Riboflavin <=> CDP + FMN (R08574, EC 2.7.1.161). Catalysed by riboflavin kinase, archaea type: FQU85_05560.
- Thiamin diphosphate <=> Thiamin triphosphate. Thiamin diphosphate + ADP <=> Thiamin triphosphate + AMP (R11319, EC 2.7.4.3). Catalysed by adenylate kinase: FQU85_07625.
- Inositol 1-phosphate <=> myo-Inositol. Inositol 1-phosphate + H2O <=> myo-Inositol + Orthophosphate (R01185, EC 3.1.3.25). Catalysed by myo-inositol-1(or 4)-monophosphatase: FQU85_12195.
- Links Ubiquinol and Ubiquinone. 2 Ubiquinol + Oxygen + 4 H+ <=> 2 Ubiquinone + 2 H2O + 4 H+ (R11325, EC 7.1.1.7). Catalysed by cytochrome bd ubiquinol oxidase subunit I: FQU85_00190, FQU85_00400, FQU85_08785; cytochrome bd ubiquinol oxidase subunit II: cydB (FQU85_00185), FQU85_00405, FQU85_08780.
- D-Glucuronolactone <=> D-Glucarate. D-Glucuronolactone + NAD+ + 2 H2O <=> D-Glucarate + NADH + H+ (R02957, EC 1.2.1.3). Catalysed by aldehyde dehydrogenase (NAD+): FQU85_07300, FQU85_08790, FQU85_10855, FQU85_11115.
- 5-Dehydro-4-deoxy-D-glucarate <=> 2-Hydroxy-3-oxopropanoate. 5-Dehydro-4-deoxy-D-glucarate <=> Pyruvate + 2-Hydroxy-3-oxopropanoate (R02754, EC 4.1.2.20). Catalysed by 2-dehydro-3-deoxyglucarate aldolase: FQU85_06375.
- Indole-3-acetaldehyde <=> Indole-3-acetate. Indole-3-acetaldehyde + NAD+ + H2O <=> Indole-3-acetate + NADH + H+ (R02678, EC 1.2.1.3). Catalysed by aldehyde dehydrogenase (NAD+): FQU85_07300, FQU85_08790, FQU85_10855, FQU85_11115.
- L-Formylkynurenine <=> Formylanthranilate. L-Formylkynurenine + H2O <=> Formylanthranilate + L-Alanine (R03936, EC 3.7.1.3). Catalysed by kynureninase: kynU.
- Anthranilate <=> L-Kynurenine. L-Kynurenine + H2O <=> Anthranilate + L-Alanine (R00987, EC 3.7.1.3). Catalysed by kynureninase: kynU.
- 3-Hydroxyanthranilate <=> Cinnavalininate. 2 3-Hydroxyanthranilate + 4 Oxygen <=> Cinnavalininate + 2 Superoxide + 2 Hydrogen peroxide + 2 H+ (R02670, EC 1.11.1.21). Catalysed by catalase-peroxidase: katG.
- Nicotinate D-ribonucleotide <=> Nicotinate. Nicotinate D-ribonucleotide + Diphosphate + ADP + Orthophosphate <=> Nicotinate + 5-Phospho-alpha-D-ribose 1-diphosphate + ATP + H2O + H+ (R01724, EC 6.3.4.21). Catalysed by nicotinate phosphoribosyltransferase: FQU85_03765.
- Nicotinate D-ribonucleotide <=> Nicotinate D-ribonucleoside. Nicotinate D-ribonucleotide + H2O <=> Nicotinate D-ribonucleoside + Orthophosphate (R03346, EC 3.1.3.5). Catalysed by 5'/3'-nucleotidase: surE.
- NAD+ <=> NADP+. ATP + NAD+ <=> ADP + NADP+ (R00104, EC 2.7.1.23). Catalysed by NAD+ kinase: FQU85_06590, FQU85_11700.
- NAD+ <=> Nicotinamide. NAD+ + Histone N6-acetyl-L-lysine + H2O <=> Nicotinamide + Histone-L-lysine + O-Acetyl-ADP-ribose + H+ (R10633, EC 2.3.1.286). Catalysed by NAD-dependent protein deacetylase/lipoamidase: FQU85_08720.
- NAD+ <=> Nicotinamide. NAD+ + Protein N6-acetyl-L-lysine + H2O <=> Nicotinamide + Protein lysine + O-Acetyl-ADP-ribose + H+ (R10634, EC 2.3.1.286). Catalysed by NAD-dependent protein deacetylase/lipoamidase: FQU85_08720.
- dGDP <=> dGTP. dGTP + Pyruvate <=> dGDP + Phosphoenolpyruvate (R01858, EC 2.7.1.40). Catalysed by pyruvate kinase: pyk.
- dCDP <=> dCMP. ATP + dCMP <=> ADP + dCDP (R01665, EC 2.7.4.25). Catalysed by CMP/dCMP kinase: FQU85_07635.
- L-Alanine <=> Pyruvate. L-Alanine + NAD+ + H2O <=> Pyruvate + Ammonia + NADH + H+ (R00396, EC 1.4.1.1). Catalysed by alanine dehydrogenase: FQU85_04025.
- Formate <=> CO2. Formate + NAD+ <=> H+ + CO2 + NADH (R00519, EC 1.17.1.9). Catalysed by formate dehydrogenase major subunit: FQU85_10985; formate dehydrogenase iron-sulfur subunit: FQU85_10980.
- Indole <=> L-Tryptophan. L-Serine + Indole <=> L-Tryptophan + H2O (R00674, EC 4.2.1.20). Catalysed by tryptophan synthase alpha chain: FQU85_02200; tryptophan synthase beta chain: trpB.
- O-Phospho-L-serine <=> L-Cysteine. O-Phospho-L-serine + Hydrogen sulfide <=> L-Cysteine + Orthophosphate (R07274, EC 2.5.1.47). Catalysed by cysteine synthase: FQU85_12235.
- Thymidine <=> dTMP. ATP + Thymidine <=> ADP + dTMP (R01567, EC 2.7.1.21). Catalysed by thymidine kinase: FQU85_12395.
- Thymidine <=> dTMP. dTMP + H2O <=> Thymidine + Orthophosphate (R01569, EC 3.1.3.5). Catalysed by 5'/3'-nucleotidase: surE.
- 3-Oxopimeloyl-CoA <=> Glutaryl-CoA. 3-Oxopimeloyl-CoA + CoA <=> Glutaryl-CoA + Acetyl-CoA (R05586, EC 2.3.1.16). Catalysed by acetyl-CoA acyltransferase: FQU85_05845.
- Biotin <=> Biotinyl-5'-AMP. ATP + Biotin <=> Diphosphate + Biotinyl-5'-AMP (R01074, EC 6.3.4.15). Catalysed by BirA family transcriptional regulator, biotin operon repressor / biotin---[acetyl-CoA-carboxylase] ligase: FQU85_12650.
- Biotinyl-5'-AMP <=> Holo-[carboxylase]. Biotinyl-5'-AMP + Apo-[carboxylase] <=> AMP + Holo-[carboxylase] (R05145, EC 6.3.4.15). Catalysed by BirA family transcriptional regulator, biotin operon repressor / biotin---[acetyl-CoA-carboxylase] ligase: FQU85_12650.
- HCO3- <=> CO2. HCO3- + H+ <=> CO2 + H2O (R10092, EC 4.2.1.1). Catalysed by carbonic anhydrase: FQU85_11805.
- S-Adenosyl-L-homocysteine <=> S-Inosyl-L-homocysteine. S-Adenosyl-L-homocysteine + H2O <=> S-Inosyl-L-homocysteine + Ammonia (R00193, EC 3.5.4.28). Catalysed by 5-methylthioadenosine/S-adenosylhomocysteine deaminase: FQU85_04140.
- 4a-Hydroxytetrahydrobiopterin <=> Dihydrobiopterin. 4a-Hydroxytetrahydrobiopterin <=> Dihydrobiopterin + H2O (R04734, EC 4.2.1.96). Catalysed by 4a-hydroxytetrahydrobiopterin dehydratase: FQU85_06925.
- Tetrahydrobiopterin <=> 7,8-Dihydrobiopterin. Tetrahydrobiopterin + NADP+ <=> 7,8-Dihydrobiopterin + NADPH + H+ (R11765, EC 1.5.1.3). Catalysed by dihydrofolate reductase: FQU85_04095.
- Molybdoenzyme molybdenum cofactor <=> Guanylyl molybdenum cofactor. Molybdoenzyme molybdenum cofactor + GTP <=> Guanylyl molybdenum cofactor + Diphosphate (R11581, EC 2.7.7.77). Catalysed by molybdenum cofactor guanylyltransferase: FQU85_11020.
- gamma-L-Glutamyl-L-cysteine <=> Bis-gamma-glutamylcystine. 2 gamma-L-Glutamyl-L-cysteine + NADP+ <=> Bis-gamma-glutamylcystine + NADPH + H+ (R02742, EC 1.8.1.13). Catalysed by bis-gamma-glutamylcystine reductase: FQU85_02820.
- Propanoate <=> Propanoyl-CoA. ATP + Propanoate + CoA <=> ADP + Orthophosphate + Propanoyl-CoA (R00920, EC 6.2.1.13). Catalysed by acetate---CoA ligase (ADP-forming): FQU85_08855.
- Propanoate <=> Propanoyl-CoA. ATP + Propanoate + CoA <=> AMP + Diphosphate + Propanoyl-CoA (R00925, EC 6.2.1.1). Catalysed by acetyl-CoA synthetase: FQU85_01215, acs, FQU85_05815, FQU85_08545, FQU85_11280.
- myo-Inositol 4-phosphate <=> myo-Inositol. myo-Inositol 4-phosphate + H2O <=> myo-Inositol + Orthophosphate (R01186, EC 3.1.3.25). Catalysed by myo-inositol-1(or 4)-monophosphatase: FQU85_12195.
- 4-Aminobutyraldehyde <=> 4-Aminobutanoate. 4-Aminobutyraldehyde + NADP+ + H2O <=> 4-Aminobutanoate + NADPH + H+ (R01986, EC 1.2.1.3). Catalysed by aldehyde dehydrogenase (NAD+): FQU85_07300, FQU85_08790, FQU85_10855, FQU85_11115.
- 4-Aminobutyraldehyde <=> 4-Aminobutanoate. 4-Aminobutyraldehyde + NAD+ + H2O <=> 4-Aminobutanoate + NADH + H+ (R02549, EC 1.2.1.3). Catalysed by aldehyde dehydrogenase (NAD+): FQU85_07300, FQU85_08790, FQU85_10855, FQU85_11115.
- Creatinine <=> Creatine. Creatinine + H2O <=> Creatine (R01884, EC 3.5.2.10). Catalysed by creatinine amidohydrolase: FQU85_03010, FQU85_11865.
- N-Methylhydantoin <=> N-Carbamoylsarcosine. ATP + N-Methylhydantoin + 2 H2O <=> ADP + Orthophosphate + N-Carbamoylsarcosine (R03187, EC 3.5.2.14). Catalysed by N-methylhydantoinase A: FQU85_05965; N-methylhydantoinase B: FQU85_05970.
- UDP-L-arabinose <=> UDP-L-arabinofuranose (R09009, EC 5.4.99.30). Catalysed by reversibly glycosylated polypeptide / UDP-arabinopyranose mutase: FQU85_09020.
- sn-Glycerol 3-phosphate <=> Glycerol. ATP + Glycerol <=> ADP + sn-Glycerol 3-phosphate (R00847, EC 2.7.1.30). Catalysed by glycerol kinase: glpK (FQU85_09075).
- sn-Glycerol 3-phosphate <=> Glycerone phosphate. sn-Glycerol 3-phosphate + FAD <=> Glycerone phosphate + FADH2 (R00848, EC 1.1.5.3). Catalysed by glycerol-3-phosphate dehydrogenase: FQU85_09060.
- 1,2-Diacyl-3-alpha-D-glucosyl-sn-glycerol <=> alpha-Kojibiosyldiacylglycerol. UDP-glucose + 1,2-Diacyl-3-alpha-D-glucosyl-sn-glycerol <=> UDP + alpha-Kojibiosyldiacylglycerol (R05164, EC 2.4.1.208). Catalysed by 1,2-diacylglycerol-3-alpha-glucose alpha-1,2-glucosyltransferase: FQU85_11755.
- 4-Deoxy-L-threo-hex-4-enopyranuronate <=> 5-Dehydro-4-deoxy-D-glucuronate (R13196, EC 4.2.99.25). Catalysed by unsaturated pyranuronate lyase: FQU85_07345.
- Cardiolipin <=> Phosphatidylglycerol. 2 Phosphatidylglycerol <=> Cardiolipin + Glycerol (R07390, EC 2.7.8.-). Catalysed by cardiolipin synthase A/B: FQU85_10550.
- D-Glucose 6-phosphate <=> D-Fructose 6-phosphate (R00771, EC 5.3.1.9). Catalysed by glucose-6-phosphate isomerase: FQU85_06170.
- Glutathione <=> Cys-Gly. Glutathione + H2O <=> Cys-Gly + L-Glutamate (R00494, EC 3.4.19.13). Catalysed by gamma-glutamyltranspeptidase / glutathione hydrolase: ggt (FQU85_10840).
- Glutathione <=> (5-L-Glutamyl)-L-amino acid. Glutathione + L-Amino acid <=> Cys-Gly + (5-L-Glutamyl)-L-amino acid (R01262, EC 2.3.2.2). Catalysed by gamma-glutamyltranspeptidase / glutathione hydrolase: ggt.
- R-S-Glutathione <=> R-S-Cysteinylglycine. R-S-Glutathione + H2O <=> R-S-Cysteinylglycine + L-Glutamate (R03916, EC 2.3.2.2). Catalysed by gamma-glutamyltranspeptidase / glutathione hydrolase: ggt.
- L-Asparagine <=> L-Aspartate. L-Asparagine + H2O <=> L-Aspartate + Ammonia (R00485, EC 3.5.1.1). Catalysed by L-asparaginase / beta-aspartyl-peptidase: FQU85_07330.
- L-Asparagine <=> L-Aspartate. ATP + L-Aspartate + L-Glutamine + H2O <=> AMP + Diphosphate + L-Asparagine + L-Glutamate (R00578, EC 6.3.5.4). Catalysed by asparagine synthase (glutamine-hydrolysing): FQU85_10200.
- ITP <=> IDP. ITP + H2O <=> IDP + Orthophosphate (R00719, EC 3.6.1.73). Catalysed by inosine/xanthosine triphosphatase: FQU85_02165.
- ITP <=> IMP. ITP + H2O <=> IMP + Diphosphate (R00720, EC 3.6.1.66). Catalysed by XTP/dITP diphosphohydrolase: rdgB.
- ITP <=> IDP. ATP + IDP <=> ADP + ITP (R00722, EC 2.7.4.6). Catalysed by nucleoside-diphosphate kinase: FQU85_08270.
- ADP-ribose <=> D-Ribose 5-phosphate. ADP-ribose + H2O <=> AMP + D-Ribose 5-phosphate (R01054, EC 3.6.1.13, 3.6.1.-). Catalysed by ADP-ribose diphosphatase: FQU85_03635, FQU85_06355.
- O-Acetyl-L-homoserine <=> L-Homocysteine. O-Acetyl-L-homoserine + Hydrogen sulfide <=> L-Homocysteine + Acetate (R01287, EC 2.5.1.49). Catalysed by O-acetylhomoserine (thiol)-lyase: FQU85_04910, FQU85_04920.
- Cob(I)alamin <=> Cobamide coenzyme. ATP + Cob(I)alamin <=> Triphosphate + Cobamide coenzyme (R01492, EC 2.5.1.17). Catalysed by cob(I)alamin adenosyltransferase: FQU85_12740.
- Deoxycytidine <=> dCMP. dCMP + H2O <=> Deoxycytidine + Orthophosphate (R01664, EC 3.1.3.5). Catalysed by 5'/3'-nucleotidase: surE.
- Pyridoxal <=> Pyridoxine. Pyridoxine + NADP+ <=> Pyridoxal + NADPH + H+ (R01708, EC 1.1.1.65). Catalysed by pyridoxine 4-dehydrogenase: FQU85_09480.
- (R)-S-Lactoylglutathione <=> (R)-Lactate. (R)-S-Lactoylglutathione + H2O <=> Glutathione + (R)-Lactate (R01736, EC 3.1.2.6). Catalysed by hydroxyacylglutathione hydrolase: FQU85_09615.
- O-Acetyl-L-homoserine <=> L-Homoserine. Acetyl-CoA + L-Homoserine <=> CoA + O-Acetyl-L-homoserine (R01776, EC 2.3.1.31). Catalysed by homoserine O-acetyltransferase/O-succinyltransferase: metX.
- O-Acetyl-L-homoserine <=> L-Homocysteine. O-Acetyl-L-homoserine + Thiosulfate + Thioredoxin + H+ <=> L-Homocysteine + Sulfite + Thioredoxin disulfide + Acetate (R02026). Catalysed by O-acetylhomoserine (thiol)-lyase: FQU85_04910, FQU85_04920.
- Imidazole-4-acetaldehyde <=> Imidazole-4-acetate. Imidazole-4-acetaldehyde + NAD+ + H2O <=> Imidazole-4-acetate + NADH + H+ (R04065, EC 1.2.1.3). Catalysed by aldehyde dehydrogenase (NAD+): FQU85_07300, FQU85_08790, FQU85_10855, FQU85_11115.
- Nicotinamide-beta-riboside <=> Nicotinamide D-ribonucleotide. Nicotinamide D-ribonucleotide + H2O <=> Nicotinamide-beta-riboside + Orthophosphate (R02323, EC 3.1.3.5). Catalysed by 5'/3'-nucleotidase: surE.
- Nicotinamide D-ribonucleotide <=> NAD+. ATP + Nicotinamide D-ribonucleotide <=> Diphosphate + NAD+ (R00137, EC 2.7.7.1). Catalysed by nicotinamide-nucleotide adenylyltransferase: FQU85_02235.
- Nicotinamide D-ribonucleotide <=> Nicotinate D-ribonucleotide. Nicotinamide D-ribonucleotide + H2O <=> Nicotinate D-ribonucleotide + Ammonia (R02322, EC 3.5.1.42). Catalysed by nicotinamide-nucleotide amidase: FQU85_01895.
- Deoxycytidine <=> Deoxyuridine. Deoxycytidine + H2O <=> Deoxyuridine + Ammonia (R02485, EC 3.5.4.5). Catalysed by cytidine deaminase: cdd.
- Deoxyuridine <=> dUMP. ATP + Deoxyuridine <=> ADP + dUMP (R02099, EC 2.7.1.21). Catalysed by thymidine kinase: FQU85_12395.
- Deoxyuridine <=> dUMP. dUMP + H2O <=> Deoxyuridine + Orthophosphate (R02102, EC 3.1.3.5). Catalysed by 5'/3'-nucleotidase: surE.
- Deoxyuridine <=> Uracil. Deoxyuridine + Orthophosphate <=> Uracil + 2-Deoxy-D-ribose 1-phosphate (R02484, EC 2.4.2.3). Catalysed by uridine phosphorylase: FQU85_10635.
- (R)-S-Lactoylglutathione <=> Methylglyoxal. (R)-S-Lactoylglutathione <=> Glutathione + Methylglyoxal (R02530, EC 4.4.1.5). Catalysed by lactoylglutathione lyase: FQU85_10300.
- beta-D-Fructose 6-phosphate <=> alpha-D-Glucose 6-phosphate. alpha-D-Glucose 6-phosphate <=> beta-D-Fructose 6-phosphate (R02740, EC 5.3.1.9). Catalysed by glucose-6-phosphate isomerase: FQU85_06170.
- 2-Deoxy-D-ribose 1-phosphate <=> 2-Deoxy-D-ribose 5-phosphate (R02749, EC 5.4.2.7). Catalysed by phosphopentomutase: FQU85_10605.
- 2-Deoxy-D-ribose 5-phosphate <=> D-Glyceraldehyde 3-phosphate. 2-Deoxy-D-ribose 5-phosphate <=> D-Glyceraldehyde 3-phosphate + Acetaldehyde (R01066, EC 4.1.2.4). Catalysed by deoxyribose-phosphate aldolase: deoC (FQU85_07285).
- 3-Oxoacyl-[acyl-carrier protein] <=> (3R)-3-Hydroxyacyl-[acyl-carrier protein]. (3R)-3-Hydroxyacyl-[acyl-carrier protein] + NADP+ <=> 3-Oxoacyl-[acyl-carrier protein] + NADPH + H+ (R02767, EC 1.1.1.100). Catalysed by 3-oxoacyl-[acyl-carrier protein] reductase: FQU85_02855, FQU85_03065.
- XTP <=> Xanthosine 5'-phosphate. XTP + H2O <=> Xanthosine 5'-phosphate + Diphosphate (R02720, EC 3.6.1.66). Catalysed by XTP/dITP diphosphohydrolase: rdgB.
- 4-Trimethylammoniobutanal <=> 4-Trimethylammoniobutanoate. 4-Trimethylammoniobutanal + NAD+ + H2O <=> 4-Trimethylammoniobutanoate + NADH + H+ (R03283, EC 1.2.1.3). Catalysed by aldehyde dehydrogenase (NAD+): FQU85_07300, FQU85_08790, FQU85_10855, FQU85_11115.
- 2-Carboxy-2,5-dihydro-5-oxofuran-2-acetate <=> 2-Oxo-2,3-dihydrofuran-5-acetate. 2-Carboxy-2,5-dihydro-5-oxofuran-2-acetate <=> 2-Oxo-2,3-dihydrofuran-5-acetate + CO2 (R03470, EC 4.1.1.44). Catalysed by 4-carboxymuconolactone decarboxylase: FQU85_12375.
- 3'-AMP <=> Adenosine. 3'-AMP + H2O <=> Adenosine + Orthophosphate (R01562, EC 3.1.3.6). Catalysed by 5'/3'-nucleotidase: surE.
- 3'-UMP <=> Uridine. 3'-UMP + H2O <=> Uridine + Orthophosphate (R01877, EC 3.1.3.6). Catalysed by 5'/3'-nucleotidase: surE.
- Carbamate <=> Carbamoyl phosphate. ATP + Carbamate <=> ADP + Carbamoyl phosphate (R01395, EC 2.7.2.2, 6.3.5.5). Catalysed by carbamate kinase: FQU85_04805; carbamoyl-phosphate synthase large subunit: carB; carbamoyl-phosphate synthase small subunit: carA.
- L-Selenocysteine <=> L-Alanine + Hydrogen selenide. L-Selenocysteine + Reduced acceptor <=> Hydrogen selenide + L-Alanine + Acceptor (R03599, EC 4.4.1.16). Catalysed by cysteine desulfurase / selenocysteine lyase: FQU85_00250, sufS (FQU85_04385).
- Glutaminyl-tRNA <=> L-Glutamyl-tRNA(Gln). Glutaminyl-tRNA + L-Glutamate + Orthophosphate + ADP <=> L-Glutamyl-tRNA(Gln) + L-Glutamine + ATP + H2O (R03905, EC 6.3.5.7). Catalysed by aspartyl-tRNA(Asn)/glutamyl-tRNA(Gln) amidotransferase subunit A: gatA (FQU85_10175); aspartyl-tRNA(Asn)/glutamyl-tRNA(Gln) amidotransferase subunit B: gatB (FQU85_02010); aspartyl-tRNA(Asn)/glutamyl-tRNA(Gln) amidotransferase subunit C: gatC (FQU85_10180); glutamyl-tRNA(Gln) amidotransferase subunit E: gatE (FQU85_09500); glutamyl-tRNA(Gln) amidotransferase subunit D: gatD (FQU85_07225).
- 3'-CMP <=> Cytidine. 3'-CMP + H2O <=> Cytidine + Orthophosphate (R02370, EC 3.1.3.6). Catalysed by 5'/3'-nucleotidase: surE.
- 2-Methylbut-2-enoyl-CoA <=> (S)-2-Methylbutanoyl-CoA. (S)-2-Methylbutanoyl-CoA + Acceptor <=> 2-Methylbut-2-enoyl-CoA + Reduced acceptor (R03172, EC 1.3.8.7). Catalysed by acyl-CoA dehydrogenase: FQU85_01460, FQU85_08725.
- 5-Hydroxyindoleacetaldehyde <=> 5-Hydroxyindoleacetate. 5-Hydroxyindoleacetaldehyde + NAD+ + H2O <=> 5-Hydroxyindoleacetate + H+ + NADH (R04903, EC 1.2.1.3). Catalysed by aldehyde dehydrogenase (NAD+): FQU85_07300, FQU85_08790, FQU85_10855, FQU85_11115.
- Se-Methyl-L-selenocysteine <=> Methaneselenol. Se-Methyl-L-selenocysteine + H2O <=> Pyruvate + Ammonia + Methaneselenol (R09366, EC 4.4.1.1). Catalysed by cystathionine gamma-lyase: FQU85_08210.
- Selenohomocysteine <=> L-Selenomethionine. Selenohomocysteine + 5-Methyltetrahydropteroyltri-L-glutamate <=> L-Selenomethionine + Tetrahydropteroyltri-L-glutamate (R09365, EC 2.1.1.14). Catalysed by 5-methyltetrahydropteroyltriglutamate--homocysteine methyltransferase: FQU85_08250, FQU85_08255, FQU85_10110.
- L-Selenomethionine <=> Methaneselenol. L-Selenomethionine + H2O <=> Methaneselenol + Ammonia + 2-Oxobutanoate (R04770, EC 4.4.1.1). Catalysed by cystathionine gamma-lyase: FQU85_08210.
- L-Selenomethionine <=> Selenomethionyl-tRNA(Met). ATP + L-Selenomethionine + tRNA(Met) <=> AMP + Diphosphate + Selenomethionyl-tRNA(Met) (R04773, EC 6.1.1.10). Catalysed by methionyl-tRNA synthetase: metG (FQU85_02105).
- Guanosine 3'-phosphate <=> Guanosine. Guanosine 3'-phosphate + H2O <=> Guanosine + Orthophosphate (R02148, EC 3.1.3.6). Catalysed by 5'/3'-nucleotidase: surE.
- trans-3-Chloroacrylic acid <=> trans-3-Chloroallyl aldehyde. trans-3-Chloroallyl aldehyde + H2O <=> trans-3-Chloroacrylic acid + 2 H+ (R05237, EC 1.2.1.3). Catalysed by aldehyde dehydrogenase (NAD+): FQU85_07300, FQU85_08790, FQU85_10855, FQU85_11115.
- trans-3-Chloro-2-propene-1-ol <=> trans-1,3-Dichloropropene. trans-1,3-Dichloropropene + H2O <=> trans-3-Chloro-2-propene-1-ol + Hydrochloric acid (R05367, EC 3.8.1.5). Catalysed by haloalkane dehalogenase: FQU85_09485.
- cis-3-Chloroacrylic acid <=> cis-3-Chloroallyl aldehyde. cis-3-Chloroallyl aldehyde + H2O <=> cis-3-Chloroacrylic acid + 2 H+ (R05238, EC 1.2.1.3). Catalysed by aldehyde dehydrogenase (NAD+): FQU85_07300, FQU85_08790, FQU85_10855, FQU85_11115.
- cis-3-Chloro-2-propene-1-ol <=> cis-1,3-Dichloropropene. cis-1,3-Dichloropropene + H2O <=> cis-3-Chloro-2-propene-1-ol + Hydrochloric acid (R05368, EC 3.8.1.5). Catalysed by haloalkane dehalogenase: FQU85_09485.
- Chloroacetic acid <=> Chloroacetaldehyde. Chloroacetaldehyde + NAD+ + H2O <=> Chloroacetic acid + NADH + H+ (R05286, EC 1.2.1.3). Catalysed by aldehyde dehydrogenase (NAD+): FQU85_07300, FQU85_08790, FQU85_10855, FQU85_11115.
- 2-Chloroethanol <=> 1,2-Dichloroethane. 1,2-Dichloroethane + H2O <=> 2-Chloroethanol + Hydrochloric acid (R05284, EC 3.8.1.5). Catalysed by haloalkane dehalogenase: FQU85_09485.
- Chloroacetic acid <=> Glycolate. Chloroacetic acid + H2O <=> Glycolate + Hydrochloric acid (R05287, EC 3.8.1.2). Catalysed by 2-haloacid dehalogenase: FQU85_01665.
- L-Allothreonine <=> Glycine. L-Allothreonine <=> Glycine + Acetaldehyde (R06171, EC 4.1.2.48). Catalysed by threonine aldolase: FQU85_04790.
- (R)-Lipoate <=> Lipoyl-AMP. ATP + (R)-Lipoate <=> Diphosphate + Lipoyl-AMP (R07770, EC 6.3.1.20). Catalysed by lipoate---protein ligase: FQU85_02735.
- Propan-2-ol <=> Acetone. Propan-2-ol + NAD+ <=> Acetone + NADH + H+ (R10703, EC 1.1.1.-). Catalysed by NAD+-dependent secondary alcohol dehydrogenase Adh1: FQU85_11080.
- (S)-2-Aminobutanoate <=> 2-Oxobutanoate. (S)-2-Aminobutanoate + 2-Oxoglutarate <=> 2-Oxobutanoate + L-Glutamate (R10991, EC 2.6.1.42). Catalysed by branched-chain amino acid aminotransferase: FQU85_01820, FQU85_05570.
- (R)-Lipoate <=> Enzyme N6-(lipoyl)lysine. ATP + (R)-Lipoate + [Lipoyl-carrier protein]-L-lysine <=> Protein N6-(lipoyl)lysine + AMP + Diphosphate (R11143, EC 6.3.1.20). Catalysed by lipoate---protein ligase: FQU85_02735.
- (R)-Lipoate <=> Lipoylprotein. ATP + (R)-Lipoate + Glycine cleavage system H <=> Lipoylprotein + AMP + Diphosphate (R12433, EC 6.3.1.20). Catalysed by lipoate---protein ligase: FQU85_02735.
- Dihydrolipoate <=> Dihydrolipoyl-AMP. ATP + Dihydrolipoate <=> Dihydrolipoyl-AMP + Diphosphate (R12434). Catalysed by lipoate---protein ligase: FQU85_02735.
- 1,3,4,6-Tetrachloro-1,4-cyclohexadiene + H2O <=> 2,4,5-Trichloro-2,5-cyclohexadiene-1-ol + Hydrochloric acid (R05369, EC 3.8.1.5). Catalysed by haloalkane dehalogenase: FQU85_09485.
- 2,4,5-Trichloro-2,5-cyclohexadiene-1-ol + H2O <=> 2,5-Dichloro-2,5-cyclohexadiene-1,4-diol + Hydrochloric acid (R05370, EC 3.8.1.5). Catalysed by haloalkane dehalogenase: FQU85_09485.

[Other genes on the map]
- FQU85_06270: hypothetical protein [K00404; EC 7.1.1.9]
- ahaH (FQU85_05470): ATP synthase archaeal subunit H [K02107]
- FQU85_05500: ATP synthase subunit A [K02117; EC 7.1.2.2, 7.2.2.1]
- FQU85_05505: ATP synthase subunit B [K02118]
- FQU85_05490: V-type ATP synthase subunit C [K02119]
- FQU85_05510: V-type ATP synthase subunit D [K02120]
- FQU85_05485: V-type ATP synthase subunit E [K02121]
- FQU85_05495: V-type ATP synthase subunit F [K02122]
- FQU85_05475: V-type ATP synthase subunit I [K02123]
- FQU85_05480: F0F1 ATP synthase subunit C [K02124]
- FQU85_01655: cytochrome-c oxidase [K02274; EC 7.1.1.9]
- coxB (FQU85_01620): cytochrome c oxidase subunit II [K02275; EC 7.1.1.9]
- FQU85_01630: heme-copper oxidase subunit III [K02276; EC 7.1.1.9]
- FQU85_03685: plasmid stabilization protein [K02638]
- FQU85_11055: hypothetical protein [K02638]
- FQU85_09195: NAD(P)/FAD-dependent oxidoreductase [K03885; EC 1.6.5.9]
- FQU85_11740: NADH dehydrogenase FAD-containing subunit [K03885; EC 1.6.5.9]

[Modules complete in this genome]
- Valine/isoleucine biosynthesis, pyruvate => valine / 2-oxobutanoate => isoleucine (M00019)
- Tryptophan biosynthesis, chorismate => tryptophan (M00023)
- C10-C20 isoprenoid biosynthesis, bacteria (M00364)
- C10-C20 isoprenoid biosynthesis, archaea (M00365)
- De novo purine biosynthesis, PRPP + glutamine => IMP (M00048)
- Adenine ribonucleotide biosynthesis, IMP => ADP,ATP (M00049)
- De novo pyrimidine biosynthesis, glutamine (+ PRPP) => UMP (M00051)
- Pyrimidine ribonucleotide biosynthesis, UMP => UDP/UTP,CDP/CTP (M00052)
- Deoxyribonucleotide biosynthesis, ADP/GDP/CDP/UDP => dATP/dGTP/dCTP/dUTP (M00053)
- beta-Oxidation, acyl-CoA synthesis (M00086)
- Succinate dehydrogenase, prokaryotes (M00149)
- Citrate cycle, first carbon oxidation, oxaloacetate => 2-oxoglutarate (M00010)
- Citrate cycle, second carbon oxidation, 2-oxoglutarate => oxaloacetate (M00011)
- Glyoxylate cycle (M00012)
- Glycolysis, core module involving three-carbon compounds (M00002)
- Gluconeogenesis, oxaloacetate => fructose-6P (M00003)
- PRPP biosynthesis, ribose-5P => PRPP (M00005)
- Citrate cycle (TCA cycle, Krebs cycle) (M00009)
- Proline biosynthesis, glutamate => proline (M00015)
- Threonine biosynthesis, aspartate => homoserine => threonine (M00018)
- F420 biosynthesis, archaea (M00378)
- Propanoyl-CoA metabolism, propanoyl-CoA => succinyl-CoA (M00741)
- Ornithine biosynthesis, mediated by LysW, glutamate => ornithine (M00763)
- Cytochrome c oxidase, prokaryotes (M00155)
- Glycine cleavage system (M00621)
- Isoleucine biosynthesis, threonine => 2-oxobutanoate => isoleucine (M00570)
- V/A-type ATPase, prokaryotes (M00159)
- Leucine biosynthesis, 2-oxoisovalerate => 2-oxoisocaproate (M00432)
- Pyruvate oxidation, pyruvate => acetyl-CoA (M00307)
- C5 isoprenoid biosynthesis, mevalonate pathway, archaea (M00849)
- Arginine biosynthesis, ornithine => arginine (M00844)
- Molybdenum cofactor biosynthesis, GTP => molybdenum cofactor (M00880)
- Pyrimidine deoxyribonucleotide biosynthesis, UDP => dTTP (M00938)
- Coenzyme A biosynthesis, archaea, 2-oxoisovalerate => 4-phosphopantoate => CoA (M00914)
- Pentose bisphosphate pathway (nucleoside degradation), archaea, nucleoside/NMP => 3-PGA/glycerone phosphate (M00968)
- UDP-GlcNAc biosynthesis, prokaryotes, Fru-6P => UDP-GlcNAc (M00909)
- Pyridoxal phosphate biosynthesis, R5P + glyceraldehyde-3P + glutamine => pyridoxal-P (M00916)
- Thiamine biosynthesis, archaea, AIR (+ NAD+) => TMP/TPP (M00896)
- Bacterioruberin biosynthesis, archaea, lycopene => bacterioruberin (M01041)
